1,3-dimethylbenzene degradation to 3-methylbenzoate in Phenylobacterium zucineum
Subsystem of Phenylobacterium-zucineum (paromita98/RECONSTRUCTION-OF-GENOME-SCALE-METABOLIC-MODEL), a genome-scale metabolic model of Phenylobacterium zucineum. It holds 9 reactions and 8 genes.

- H2O + NAD + p-Hydroxybenzaldehyde ⇌ 2 H+ + NADH + 4-Hydroxybenzoate in the cytosol. 4-hydroxybenzaldehyde:NAD+ oxidoreductase (EC 1.2.1.28), encoded by NC_011144_1_1841995_1843413 or NC_011144_1_2827533_2826115 or NC_011144_1_3263137_3261725. KEGG R01293; MetaNetX MNXR105209.
- H2O + NAD + Benzaldehyde ⇌ 2 H+ + NADH + Benzoate in the cytosol. Benzaldehyde:NAD+ oxidoreductase (EC 1.2.1.29), encoded by NC_011144_1_1842052_1843425 or NC_011144_1_2233759_2232326 or NC_011144_1_2827533_2826115 or NC_011144_1_3263179_3261734. KEGG R01419, R01486; MetaNetX MNXR96365.
- H+ + NADH + Cyclohexanone ⇌ NAD + Hexalin in the cytosol. cyclohexanol:NAD+ oxidoreductase (EC 1.1.1.245), encoded by NC_011144_1_3228188_3228952. KEGG R02229; MetaNetX MNXR107392.
- NAD + 2-phenylethanol ⇌ H+ + NADH + alpha-Tolualdehyde in the cytosol. Phenylethylalcohol:NAD+ oxidoreductase (EC 1.1.1.1), no gene assigned. KEGG R02611; MetaNetX MNXR95722.
- NAD + Tyrosol ⇌ H+ + NADH + 4-Hydroxyphenylacetaldehyde in the cytosol. 4-Hydroxyphenylethanol:NAD+ oxidoreductase (EC 1.1.1.1), no gene assigned. KEGG R04304; MetaNetX MNXR108795.
- H2O + NADP + p-Tolualdehyde ⇌ 2 H+ + NADPH + Toluate in the cytosol. p-Methylbenzaldehyde:NADP+ oxidoreductase (EC 1.2.1.7), encoded by NC_011144_1_1133395_1132082 or NC_011144_1_1841995_1843413. KEGG R05289; MetaNetX MNXR109459.
- H2O + NADP + o-Tolualdehyde ⇌ 2 H+ + NADPH + o-Toluate in the cytosol. rxn03934 (EC 1.2.1.7), encoded by NC_011144_1_1133395_1132082 or NC_011144_1_1841995_1843413. KEGG R05663; MetaNetX MNXR109745.
- H2O + NADP + m-Tolualdehyde ⇌ 2 H+ + NADPH + m-toluate in the cytosol. rxn03935 (EC 1.2.1.7), encoded by NC_011144_1_1133395_1132082 or NC_011144_1_1841995_1843413. KEGG R05664; MetaNetX MNXR109746.
- H2O + NAD + 3-Hydroxybenzaldehyde ⇌ 2 H+ + NADH + 3-Hydroxybenzoate in the cytosol. 3-hydroxybenzaldehyde:NAD+ oxidoreductase (EC 1.2.1.28), encoded by NC_011144_1_1841995_1843413 or NC_011144_1_2827533_2826115 or NC_011144_1_3263137_3261725. KEGG R07667; MetaNetX MNXR111262.

Genes: NC_011144_1_1841995_1843413, NC_011144_1_2827533_2826115, NC_011144_1_3263137_3261725, NC_011144_1_1842052_1843425, NC_011144_1_2233759_2232326, NC_011144_1_3263179_3261734, NC_011144_1_3228188_3228952, NC_011144_1_1133395_1132082